Path2Models BMID000000140413: Glycine, serine and threonine metabolism
Organism: Pirellula staleyi (strain ATCC 27377 / DSM 6068 / ICPB 4128)
29 reactions and 29 genes.
The model assigns no subsystems; reactions are grouped by the KEGG pathway of their KEGG reaction, so a group may be only a fragment of its pathway. Arrows are two-way because the pipeline did not curate directions.

1. ATP:L-aspartate 4-phosphotransferase, EC 2.7.2.4
   ATP + L-aspartate(1-) <=> 4-phosphonato-L-aspartic acid(2-) + ADP  (intracellular)
   Genes: Psta_4303

2. L-Aspartate-4-semialdehyde:NADP+ oxidoreductase (phosphorylating), EC 1.2.1.11
   H(+) + 4-phosphonato-L-aspartic acid(2-) + NADPH <=> L-aspartate 4-semialdehyde + NADP(+) + phosphate  (intracellular)
   Genes: Psta_4218

3. L-Homoserine:NAD+ oxidoreductase, EC 1.1.1.3
   H(+) + NADH(2-) + L-aspartate 4-semialdehyde <=> L-homoserine zwitterion + NAD(+)  (intracellular)
   Genes: Psta_4305

4. L-homoserine:NADP+ oxidoreductase, EC 1.1.1.3
   H(+) + L-aspartate 4-semialdehyde + NADPH <=> L-homoserine zwitterion + NADP(+)  (intracellular)
   Genes: Psta_4305

5. D-Glycerate:NADP+ 2-oxidoreductase, EC 1.1.1.79, 1.1.1.81, 1.1.1.92
   H(+) + 3-hydroxypyruvate + NADPH <=> D-glycerate + NADP(+)  (intracellular)
   Genes: Psta_0794

6. D-Glycerate:NAD+ 2-oxidoreductase, EC 1.1.1.26, 1.1.1.29, 1.1.1.79, 1.1.1.81
   H(+) + NADH(2-) + 3-hydroxypyruvate <=> D-glycerate + NAD(+)  (intracellular)
   Genes: Psta_0794

7. 3-Phospho-D-glycerate:NAD+ 2-oxidoreductase, EC 1.1.1.95
   H(+) + NADH(2-) + 3-phospho-hydroxypyruvate <=> 3-phospho-D-glycerate + NAD(+)  (intracellular)
   Genes: Psta_0833 or Psta_2972 or Psta_4745

8. 2-Phospho-D-glycerate 2,3-phosphomutase, EC 5.4.2.1, 5.4.2.4
   3-phospho-D-glycerate <=> 2-phospho-D-glycerate  (intracellular)
   Genes: Psta_1419 or Psta_2908 or Psta_4229 or Psta_4304

9. L-threonine:NAD+ oxidoreductase, EC 1.1.1.103
   2 H(+) + NADH(2-) + L-2-amino-3-oxobutanoate <=> L-threonine zwitterion + NAD(+)  (intracellular)
   Genes: Psta_4383

10. dihydrolipoylprotein:NAD+ oxidoreductase, EC 1.8.1.4
   H(+) + NADH(2-) + lipoylprotein <=> dihydrolipoylprotein + NAD(+)  (intracellular)
   Genes: Psta_3895

11. S-aminomethyldihydrolipoylprotein:(6S)-tetrahydrofolate aminomethyltransferase (ammonia-forming), EC 2.1.2.10
   NH4(+) + dihydrolipoylprotein + (6R)-5,10-methylenetetrahydrofolate <=> (6S)-5,6,7,8-tetrahydrofolate + S(8)-aminomethyldihydrolipoylprotein  (intracellular)
   Genes: Psta_4673 or Psta_0093

12. glycine:lipoylprotein oxidoreductase (decarboxylating and acceptor-aminomethylating), EC 1.4.4.2
   CO(2) + S(8)-aminomethyldihydrolipoylprotein <=> glycine + lipoylprotein  (intracellular)
   Genes: Psta_4670 or Psta_4671

13. L-Serine:glyoxylate aminotransferase, EC 2.6.1.45
   L-serine + glyoxylate <=> glycine + 3-hydroxypyruvate  (intracellular)
   Genes: Psta_2949 or Psta_0093

14. L-Allothreonine acetaldehyde-lyase, EC 4.1.2.48, 4.1.2.49, 4.1.2.5
   glycine + acetaldehyde <=> L-allothreonine zwitterion  (intracellular)
   Genes: Psta_4381

15. sarcosine:oxygen oxidoreductase (demethylating), EC 1.5.3.1
   H2O + sarcosine + dioxygen <=> hydrogen peroxide + glycine + formaldehyde  (intracellular)
   Genes: Psta_4654

16. sarcosine:electron-transfer flavoprotein oxidoreductase (demethylating), EC 1.5.8.3
   H2O + Electron-transferring flavoprotein + sarcosine <=> a reduced electron-transfer flavoprotein + glycine + formaldehyde  (intracellular)
   Genes: Psta_4654

17. 5,10-Methylenetetrahydrofolate:glycine hydroxymethyltransferase, EC 2.1.2.1
   (6R)-5,10-methylenetetrahydrofolate + H2O + glycine <=> L-serine + (6S)-5,6,7,8-tetrahydrofolate  (intracellular)
   Genes: Psta_0093 or Psta_4673

18. L-Serine:pyruvate aminotransferase, EC 2.6.1.51
   pyruvate + L-serine <=> L-alanine zwitterion + 3-hydroxypyruvate  (intracellular)
   Genes: Psta_2949

19. L-serine ammonia-lyase, EC 4.2.1.13, 4.3.1.15, 4.3.1.17, 4.3.1.19
   NH4(+) + pyruvate <=> L-serine  (intracellular)
   Genes: Psta_3034

20. L-serine hydro-lyase [adding 1-C-(indol-3-yl)glycerol 3-phosphate; L-tryptophan and glyceraldehyde-3-phosphate-forming], EC 4.2.1.20
   H2O + D-glyceraldehyde 3-phosphate + L-tryptophan zwitterion <=> L-serine + (1S,2R)-1-C-(indol-3-yl)glycerol 3-phosphate(2-)  (intracellular)
   Genes: Psta_3809 or Psta_3810

21. L-threonine acetaldehyde-lyase (glycine-forming), EC 4.1.2.48, 4.1.2.5
   glycine + acetaldehyde <=> L-threonine zwitterion  (intracellular)
   Genes: Psta_4381

22. L-threonine ammonia-lyase (2-oxobutanoate-forming), EC 4.3.1.19
   NH4(+) + 2-oxobutanoate <=> L-threonine zwitterion  (intracellular)
   Genes: Psta_3034

23. O-phospho-L-homoserine phosphate-lyase (adding water;L-threonine-forming), EC 4.2.3.1, 4.2.99.2
   O-phosphonato-L-homoserine(2-) + H2O <=> L-threonine zwitterion + phosphate  (intracellular)
   Genes: Psta_0617 or Psta_2687

24. Acetyl-CoA:glycine C-acetyltransferase, EC 2.3.1.29, 2.3.1.37
   H(+) + CoA + L-2-amino-3-oxobutanoate <=> acetyl-CoA(4-) + glycine  (intracellular)
   Genes: Psta_4382

25. Glycine:2-oxoglutarate aminotransferase, EC 2.6.1.4, 2.6.1.44
   2-oxoglutarate + glycine <=> glyoxylate + L-glutamate  (intracellular)
   Genes: Psta_2949

26. 3-Phosphoserine:2-oxoglutarate aminotransferase, EC 2.6.1.52
   2-oxoglutarate + O-phospho-L-serine <=> 3-phospho-hydroxypyruvate + L-glutamate  (intracellular)
   Genes: Psta_4744

27. Glycine:ferricytochrome-c oxidoreductase (deaminating), EC 1.4.2.1
   H2O + 2 ferricytochrome c + glycine <=> 2 H(+) + NH4(+) + 2 ferrocytochrome c + glyoxylate  (intracellular)
   Genes: Psta_2949

28. glycine:oxygen oxidoreductase (deaminating), EC 1.4.3.19, 1.4.3.3
   H2O + glycine + dioxygen <=> NH4(+) + hydrogen peroxide + glyoxylate  (intracellular)
   Genes: Psta_2949

29. Trimethylaminoacetate:L-homosysteine S-methyltransferase, EC 2.1.1.5
   homocysteine zwitterion + betaine <=> N,N-dimethylglycine zwitterion + L-methionine zwitterion  (intracellular)
   Genes: Psta_1519 or Psta_3080